158847.0 (lanl/friendlyNets): Fatty acid elongation
Organism: Megamonas hypermegale
12 reactions and 2 genes.
The model file names no subsystems; reactions are grouped by the subsystem or pathway that their identifiers have in BiGG, VMH, KEGG or MetaCyc, so a group may be only a fragment of its pathway.

1. Hexanoyl-CoA:acetyl-CoA C-acyltransferase, EC 2.3.1.16
   Hexanoyl-CoA + Acetyl-CoA ⇌ 3-Oxooctanoyl-CoA + CoA  (cytosol)
   Genes: SNV00338.1

2. (S)-Hydroxydecanoyl-CoA hydro-lyase, EC 4.2.1.17, 4.2.1.74
   (S)-Hydroxydecanoyl-CoA ⇌ (2E)-Decenoyl-CoA + H2O  (cytosol)
   Genes: SNV02828.1

3. (S)-3-Hydroxydodecanoyl-CoA hydro-lyase, EC 4.2.1.17, 4.2.1.74
   (S)-3-Hydroxydodecanoyl-CoA ⇌ (2E)-Dodecenoyl-CoA + H2O  (cytosol)
   Genes: SNV02828.1

4. (S)-3-Hydroxyhexadecanoyl-CoA hydro-lyase, EC 4.2.1.17, 4.2.1.74
   (S)-3-Hydroxyhexadecanoyl-CoA ⇌ (2E)-Hexadecenoyl-CoA + H2O  (cytosol)
   Genes: SNV02828.1

5. Octanoyl-CoA:acetyl-CoA C-acyltransferase, EC 2.3.1.16
   Octanoyl-CoA + Acetyl-CoA ⇌ 3-Oxodecanoyl-CoA + CoA  (cytosol)
   Genes: SNV00338.1 or SNV00338.1

6. myristoyl-CoA:acetylCoA C-myristoyltransferase, EC 2.3.1.155, 2.3.1.16
   Myristoyl-CoA + Acetyl-CoA ⇌ 3-Oxopalmitoyl-CoA + CoA  (cytosol)
   Genes: SNV00338.1

7. (S)-Hydroxyoctanoyl-CoA hydro-lyase, EC 4.2.1.17, 4.2.1.74
   (S)-Hydroxyoctanoyl-CoA ⇌ (2E)-Octenoyl-CoA + H2O  (cytosol)
   Genes: SNV02828.1

8. Decanoyl-CoA:acetyl-CoA C-acyltransferase, EC 2.3.1.16
   Decanoyl-CoA + Acetyl-CoA ⇌ 3-Oxododecanoyl-CoA + CoA  (cytosol)
   Genes: SNV00338.1 or SNV00338.1

9. butanoyl-CoA:acetyl-CoA C-butanoyltransferase, EC 2.3.1.16, 2.3.1.9
   Butyryl-CoA + Acetyl-CoA ⇌ 3-Oxohexanoyl-CoA + CoA  (cytosol)
   Genes: SNV00338.1 or SNV00338.1

10. (S)-3-Hydroxytetradecanoyl-CoA hydro-lyase, EC 4.2.1.17, 4.2.1.74
   (S)-3-Hydroxytetradecanoyl-CoA ⇌ (2E)-Tetradecenoyl-CoA + H2O  (cytosol)
   Genes: SNV02828.1

11. (S)-Hydroxyhexanoyl-CoA hydro-lyase, EC 4.2.1.-, 4.2.1.17, 4.2.1.74
   (S)-Hydroxyhexanoyl-CoA ⇌ (2E)-Hexenoyl-CoA + H2O  (cytosol)
   Genes: SNV02828.1

12. Lauroyl-CoA:acetyl-CoA C-acyltransferase, EC 2.3.1.16
   Lauroyl-CoA + Acetyl-CoA ⇌ 3-Oxotetradecanoyl-CoA + CoA  (cytosol)
   Genes: SNV00338.1 or SNV00338.1

Genes: SNV00338.1, SNV02828.1